One subsystem of 407148.6 (emmamglass/PATHGENN), a genome-scale metabolic model of Campylobacter jejuni subsp. jejuni 81116: 4 reactions and 6 genes.
The model file names no subsystems; reactions are grouped by the subsystem or pathway that their identifiers have in BiGG, VMH, KEGG or MetaCyc, so a group may be only a fragment of its pathway.
Gene identifiers with a prefix, such as cjj:CJJ81176_0932, appear to be sequence matches in KEGG and can belong to other species.

1. D-Allose-6-Phosphate Aldose-Ketose-Isomerase, EC 5.3.1.-
   D-Allose 6-phosphate <=> Allulose 6-phosphate  (cytosol)
   Genes: cjj:CJJ81176_0932 or hor:Hore_17930 or pcay:FRD00_24375

2. Mannose-1-Phosphate Guanylyltransferase, EC 2.7.7.13
   D-Mannose1-phosphate + GTP => GDP-mannose + PPi  (cytosol)
   Genes: ful:C4N20_04100

3. D-Fructose 1-phosphate D-glyceraldehyde-3-phosphate-lyase, EC 4.1.2.13
   D-fructose-1-phosphate <=> D-Glyceraldehyde + Glycerone-phosphate  (cytosol)
   Genes: cju:C8J_0559

4. D-Mannose 6-phosphate 1,6-phosphomutase, EC 5.4.2.8
   D-Mannose1-phosphate <=> D-mannose-6-phosphate  (cytosol)
   Genes: cju:C8J_1321

Genes: cjj:CJJ81176_0932, hor:Hore_17930, pcay:FRD00_24375, ful:C4N20_04100, cju:C8J_0559, cju:C8J_1321

Subsystem: Fructose and mannose metabolism